A KEGG organism pathway
Organism: Pseudomonas brassicacearum DF41 (Prokaryotes > Bacteria > other Gammaproteobacteria > Pseudomonas)
Projected from a reference pathway through KEGG orthologs, so not all of it need apply to this organism.

Reaction sequence 1
1. Oxaloacetate + Propanoyl-CoA <=> 2-Methylcitrate. 2-Methylcitrate + CoA <=> Propanoyl-CoA + Oxaloacetate + H2O (R00931, EC 2.3.3.5). Catalysed by 2-methylcitrate synthase: CD58_20895.
2. 2-Methylcitrate => 2-Methyl-trans-aconitate. 2-Methylcitrate <=> 2-Methyl-trans-aconitate + H2O (R11263, EC 4.2.1.117). Catalysed by 2-methylcitrate dehydratase (2-methyl-trans-aconitate forming): CD58_20890.
3. 2-Methyl-trans-aconitate <=> (Z)-But-2-ene-1,2,3-tricarboxylate (R11264, EC 5.3.3.-). Catalysed by 2-methylaconitate isomerase: CD58_20885.
4. (Z)-But-2-ene-1,2,3-tricarboxylate <=> (2S,3R)-3-Hydroxybutane-1,2,3-tricarboxylate. (2S,3R)-3-Hydroxybutane-1,2,3-tricarboxylate <=> (Z)-But-2-ene-1,2,3-tricarboxylate + H2O (R04425, EC 4.2.1.99). Catalysed by aconitate hydratase 2 / 2-methylisocitrate dehydratase: CD58_12600; aconitate hydratase A / 2-methylisocitrate dehydratase: CD58_09630.
5. (2S,3R)-3-Hydroxybutane-1,2,3-tricarboxylate <=> Succinate. (2S,3R)-3-Hydroxybutane-1,2,3-tricarboxylate <=> Pyruvate + Succinate (R00409, EC 4.1.3.30). Catalysed by isocitrate/methylisocitrate lyase: CD58_11115; methylisocitrate lyase: prpB (CD58_20900).
6. Succinate => Fumarate. Quinone + Succinate <=> Hydroquinone + Fumarate (R02164, EC 1.3.5.1). Catalysed by succinate dehydrogenase flavoprotein subunit: sdhA (CD58_21855); succinate dehydrogenase iron-sulfur subunit: sdhB (CD58_21850); succinate dehydrogenase cytochrome b subunit: CD58_21865; succinate dehydrogenase membrane anchor subunit: CD58_21860.
7. Fumarate => (S)-Malate. (S)-Malate <=> Fumarate + H2O (R01082, EC 4.2.1.2). Catalysed by fumarate hydratase, class I: CD58_23755; fumarate hydratase, class II: aspA (CD58_04565), CD58_08570.
8. (S)-Malate => Oxaloacetate. (S)-Malate + Quinone <=> Oxaloacetate + Hydroquinone (R00361, EC 1.1.5.4). Catalysed by malate dehydrogenase (quinone): CD58_14240, CD58_24725.

Further reactions
  Propanoyl-CoA <=> Propenoyl-CoA. Electron-transferring flavoprotein + Propanoyl-CoA <=> Reduced electron-transferring flavoprotein + Propenoyl-CoA (R04432, EC 1.3.8.1). Catalysed by butyryl-CoA dehydrogenase: CD58_14590.
  Propenoyl-CoA <=> 3-Hydroxypropionyl-CoA. 3-Hydroxypropionyl-CoA <=> Propenoyl-CoA + H2O (R03045, EC 4.2.1.17). Catalysed by enoyl-CoA hydratase: CD58_14595; 3-hydroxyacyl-CoA dehydrogenase / enoyl-CoA hydratase / 3-hydroxybutyryl-CoA epimerase: CD58_21140; 3-hydroxyacyl-CoA dehydrogenase / enoyl-CoA hydratase / 3-hydroxybutyryl-CoA epimerase / enoyl-CoA isomerase: fadB (CD58_09690).
  3-Oxopropanoate => Acetyl-CoA. 3-Oxopropanoate + CoA + NAD+ <=> Acetyl-CoA + CO2 + NADH + H+ (R00705, EC 1.2.1.18, 1.2.1.27). Catalysed by malonate-semialdehyde dehydrogenase (acetylating) / methylmalonate-semialdehyde dehydrogenase: CD58_03530, CD58_03595, CD58_12345.
  3-Oxopropanoate => Acetyl-CoA. 3-Oxopropanoate + CoA + NADP+ <=> Acetyl-CoA + CO2 + NADPH + H+ (R00706, EC 1.2.1.18). Catalysed by malonate-semialdehyde dehydrogenase (acetylating) / methylmalonate-semialdehyde dehydrogenase: CD58_03530, CD58_03595, CD58_12345.
  Propanoyl-CoA <=> Propionyladenylate. Propionyladenylate + CoA <=> AMP + Propanoyl-CoA (R00926, EC 6.2.1.1). Catalysed by acetyl-CoA synthetase: CD58_14575, CD58_22860, CD58_25235.
  Propionyladenylate <=> Propanoate. ATP + Propanoate <=> Diphosphate + Propionyladenylate (R01354, EC 6.2.1.1). Catalysed by acetyl-CoA synthetase: CD58_14575, CD58_22860, CD58_25235.
  Propanoyl phosphate <=> Propanoyl-CoA. Propanoyl-CoA + Orthophosphate <=> Propanoyl phosphate + CoA (R00921, EC 2.3.1.8). Catalysed by phosphate acetyltransferase: CD58_04720.
  Thiamin diphosphate + 2-Oxobutanoate => 2-(alpha-Hydroxypropyl)thiamine diphosphate. 2-Oxobutanoate + Thiamin diphosphate <=> 2-(alpha-Hydroxypropyl)thiamine diphosphate + CO2 (R10996, EC 1.2.4.4). Catalysed by 2-oxoisovalerate dehydrogenase E1 component subunit alpha: CD58_12200; 2-oxoisovalerate dehydrogenase E1 component subunit beta: CD58_12195.
  2-(alpha-Hydroxypropyl)thiamine diphosphate + Enzyme N6-(lipoyl)lysine <=> Enzyme N6-(S-propyldihydrolipoyl)lysine + Thiamin diphosphate (R10997, EC 1.2.4.4). Catalysed by 2-oxoisovalerate dehydrogenase E1 component subunit alpha: CD58_12200; 2-oxoisovalerate dehydrogenase E1 component subunit beta: CD58_12195.
  Enzyme N6-(S-propyldihydrolipoyl)lysine => Enzyme N6-(dihydrolipoyl)lysine + Propanoyl-CoA. Propanoyl-CoA + Enzyme N6-(dihydrolipoyl)lysine <=> CoA + Enzyme N6-(S-propyldihydrolipoyl)lysine (R10998, EC 2.3.1.168). Catalysed by 2-oxoisovalerate dehydrogenase E2 component (dihydrolipoyl transacylase): CD58_12190.
  Enzyme N6-(dihydrolipoyl)lysine => Enzyme N6-(lipoyl)lysine. Enzyme N6-(dihydrolipoyl)lysine + NAD+ <=> Enzyme N6-(lipoyl)lysine + NADH + H+ (R07618, EC 1.8.1.4). Catalysed by dihydrolipoyl dehydrogenase: CD58_12185, CD58_21835, CD58_29650.
  3-Oxopropanoate <=> beta-Alanine. L-Alanine + 3-Oxopropanoate <=> Pyruvate + beta-Alanine (R00907, EC 2.6.1.18). Catalysed by beta-alanine--pyruvate transaminase: CD58_03525.
  beta-Alanine <=> 3-Oxopropanoate. beta-Alanine + 2-Oxoglutarate <=> 3-Oxopropanoate + L-Glutamate (R00908, EC 2.6.1.19). Catalysed by 4-aminobutyrate aminotransferase: CD58_17685; 4-aminobutyrate aminotransferase / (S)-3-amino-2-methylpropionate transaminase / 5-aminovalerate transaminase: CD58_11545.
  Acetyl-CoA => Malonyl-CoA. ATP + Acetyl-CoA + HCO3- <=> ADP + Orthophosphate + Malonyl-CoA (R00742, EC 6.4.1.2). Catalysed by acetyl-CoA carboxylase, biotin carboxylase subunit: CD58_03280; acetyl-CoA carboxylase carboxyl transferase subunit alpha: CD58_06130; acetyl-CoA carboxylase carboxyl transferase subunit beta: CD58_10145; acetyl-CoA carboxylase biotin carboxyl carrier protein: CD58_03285.
  (S)-Methylmalonate semialdehyde => Propanoyl-CoA. (S)-Methylmalonate semialdehyde + CoA + NAD+ <=> Propanoyl-CoA + CO2 + NADH + H+ (R00935, EC 1.2.1.27). Catalysed by malonate-semialdehyde dehydrogenase (acetylating) / methylmalonate-semialdehyde dehydrogenase: CD58_03530, CD58_03595, CD58_12345.
  Succinate <=> Succinyl-CoA. ATP + Succinate + CoA <=> ADP + Orthophosphate + Succinyl-CoA (R00405, EC 6.2.1.5). Catalysed by succinyl-CoA synthetase alpha subunit: CD58_21825; succinyl-CoA synthetase beta subunit: sucC (CD58_21830).

This pathway is Propanoate metabolism - Pseudomonas brassicacearum DF41.
KEGG pathway pbc00640
Class: Metabolism > Carbohydrate metabolism

Modules complete in this genome
  Methylcitrate cycle (M00982)
